KBase model GCF_000276685.1: Oxidative Phosphorylation
Organism: Taylorella equigenitalis ATCC 35865
4 reactions and 7 genes.
The model file names no subsystems; reactions are grouped by the subsystem or pathway that their identifiers have in BiGG, VMH, KEGG or MetaCyc, so a group may be only a fragment of its pathway.

- FADH2 + Ubiquinone-8 → FAD + H+ + Ubiquinol-8 in the cytosol. succinate dehyrdogenase, encoded by (KUI_RS04850 and KUI_RS04845) or KUI_RS04860 or KUI_RS04855.
- L-Lactate + Ubiquinone-8 → Pyruvate + Ubiquinol-8 in the cytosol. lactate oxidation (EC 1.1.2.3), encoded by KUI_RS03305.
- L-Lactate + Menaquinone 8 → Pyruvate + Menaquinol 8 in the cytosol. L-Lactate dehydrogenase (menaquinone) (EC 1.1.2.3), encoded by KUI_RS03305.
- 0.5 O2 [cytosol] + 2 H+ [cytosol] + Menaquinol 8 [cytosol] → H2O [cytosol] + 2 H+ [extracellular space] + Menaquinone 8 [cytosol]. cytochrome oxidase bd (menaquinol-8: 2 protons), encoded by KUI_RS07300 or KUI_RS07305 or KUI_RS04860.

Genes: KUI_RS04850, KUI_RS04845, KUI_RS04860, KUI_RS04855, KUI_RS03305, KUI_RS07300, KUI_RS07305